Reactions with no subsystem in an organism or community that the file does not name (continued)
isoheptadecanoyl-CDPdiacylglycerol:sn-glycerol-3-phosphate 3-phosphatidyltransferase | Glycerol-3-phosphate + CDP-1,2-diisoheptadecanoylglycerol ⇌ CMP + Diisoheptadecanoylphosphatidylglycerophosphate | cytosol | 2.7.8.5 | bin45_IDBA_re-assembly_contigs.fa_assembly.RAST.CDS.849 and bin45_IDBA_re-assembly_contigs.fa_assembly.RAST.CDS.849_mRNA | -
10-methyl-3-hydroxy-dodecanoyl-ACP hydro-lyase | 10-methyl-3-hydroxy-dodecanoyl-ACP ⇌ H2O + 10-methyl-trans-dodec-2-enoyl-ACP | cytosol | 4.2.1.0 | bin45_IDBA_re-assembly_contigs.fa_assembly.RAST.CDS.1150_mRNA and bin45_IDBA_re-assembly_contigs.fa_assembly.RAST.CDS.1150 | -
3-Oxooctodecanoyl-ACP:malonyl-[acyl-carrier-protein] C-acyltransferase (decarboxylating) | hexadecanoyl-acp + Malonyl-acyl-carrierprotein- → CO2 + ACP + 3-Oxooctodecanoyl-ACP | cytosol | 2.3.1.0 | bin45_IDBA_re-assembly_contigs.fa_assembly.RAST.CDS.1149_mRNA and bin45_IDBA_re-assembly_contigs.fa_assembly.RAST.CDS.1149 | -
3-Hydroxyoctodecanoyl-ACP:NADP+ oxidoreductase | NADPH + H+ + 3-Oxooctodecanoyl-ACP ⇌ NADP + 3-Hydroxyoctodecanoyl-ACP | cytosol | 1.1.1.0 | bin45_IDBA_re-assembly_contigs.fa_assembly.RAST.CDS.1148 | -
trans-Octodec-2-enoyl-ACP hydro-lyase | 3-Hydroxyoctodecanoyl-ACP ⇌ H2O + trans-Octodec-2-enoyl-ACP | cytosol | 4.2.1.0 | bin45_IDBA_re-assembly_contigs.fa_assembly.RAST.CDS.1150_mRNA and bin45_IDBA_re-assembly_contigs.fa_assembly.RAST.CDS.1150 | -
anteisopentadecanoyl-Diacylglycerol kinase | ATP + 1,2-Dianteisopentadecanoyl-sn-glycerol ⇌ ADP + 1,2-dianteisopentadecanoyl-sn-glycerol 3-phosphate | cytosol | 2.7.1.107 | bin45_IDBA_re-assembly_contigs.fa_assembly.RAST.CDS.221_mRNA and bin45_IDBA_re-assembly_contigs.fa_assembly.RAST.CDS.221 | -
anteisopentadecanoyl-phosphatidate cytidylyltransferase | CTP + 1,2-dianteisopentadecanoyl-sn-glycerol 3-phosphate → PPi + H+ + CDP-1,2-dianteisopentadecanoylglycerol | cytosol | 2.7.7.41 | bin45_IDBA_re-assembly_contigs.fa_assembly.RAST.CDS.585_mRNA and bin45_IDBA_re-assembly_contigs.fa_assembly.RAST.CDS.585 | -
anteisopentadecanoyl-CDPdiacylglycerol:sn-glycerol-3-phosphate 3-phosphatidyltransferase | Glycerol-3-phosphate + CDP-1,2-dianteisopentadecanoylglycerol ⇌ CMP + Dianteisopentadecanoylphosphatidylglycerophosphate | cytosol | 2.7.8.5 | bin45_IDBA_re-assembly_contigs.fa_assembly.RAST.CDS.849 and bin45_IDBA_re-assembly_contigs.fa_assembly.RAST.CDS.849_mRNA | -
DNA synthesis | 0.516638 dATP + 0.516638 dGTP + 0.516638 dCTP + 0.516638 TTP → DNA + 2.06655 PPi | cytosol | - | bin45_IDBA_re-assembly_contigs.fa_assembly.RAST.CDS.1556_mRNA and bin45_IDBA_re-assembly_contigs.fa_assembly.RAST.CDS.757_mRNA and bin45_IDBA_re-assembly_contigs.fa_assembly.RAST.CDS.253 and bin45_IDBA_re-assembly_contigs.fa_assembly.RAST.CDS.620_mRNA and bin45_IDBA_re-assembly_contigs.fa_assembly.RAST.CDS.803_mRNA and bin45_IDBA_re-assembly_contigs.fa_assembly.RAST.CDS.761_mRNA and bin45_IDBA_re-assembly_contigs.fa_assembly.RAST.CDS.1059 and bin45_IDBA_re-assembly_contigs.fa_assembly.RAST.CDS.620 and bin45_IDBA_re-assembly_contigs.fa_assembly.RAST.CDS.757 and bin45_IDBA_re-assembly_contigs.fa_assembly.RAST.CDS.764_mRNA and bin45_IDBA_re-assembly_contigs.fa_assembly.RAST.CDS.1557 and bin45_IDBA_re-assembly_contigs.fa_assembly.RAST.CDS.1556 and bin45_IDBA_re-assembly_contigs.fa_assembly.RAST.CDS.1538_mRNA and bin45_IDBA_re-assembly_contigs.fa_assembly.RAST.CDS.1410 and bin45_IDBA_re-assembly_contigs.fa_assembly.RAST.CDS.156_mRNA and bin45_IDBA_re-assembly_contigs.fa_assembly.RAST.CDS.1060_mRNA and bin45_IDBA_re-assembly_contigs.fa_assembly.RAST.CDS.156 and bin45_IDBA_re-assembly_contigs.fa_assembly.RAST.CDS.764 and bin45_IDBA_re-assembly_contigs.fa_assembly.RAST.CDS.1004 and bin45_IDBA_re-assembly_contigs.fa_assembly.RAST.CDS.1434_mRNA and bin45_IDBA_re-assembly_contigs.fa_assembly.RAST.CDS.1060 and bin45_IDBA_re-assembly_contigs.fa_assembly.RAST.CDS.343_mRNA and bin45_IDBA_re-assembly_contigs.fa_assembly.RAST.CDS.1004_mRNA and bin45_IDBA_re-assembly_contigs.fa_assembly.RAST.CDS.253_mRNA and bin45_IDBA_re-assembly_contigs.fa_assembly.RAST.CDS.343 and bin45_IDBA_re-assembly_contigs.fa_assembly.RAST.CDS.761 and bin45_IDBA_re-assembly_contigs.fa_assembly.RAST.CDS.1538 and bin45_IDBA_re-assembly_contigs.fa_assembly.RAST.CDS.1557_mRNA and bin45_IDBA_re-assembly_contigs.fa_assembly.RAST.CDS.803 and bin45_IDBA_re-assembly_contigs.fa_assembly.RAST.CDS.245 and bin45_IDBA_re-assembly_contigs.fa_assembly.RAST.CDS.1059_mRNA and bin45_IDBA_re-assembly_contigs.fa_assembly.RAST.CDS.1410_mRNA and bin45_IDBA_re-assembly_contigs.fa_assembly.RAST.CDS.245_mRNA and bin45_IDBA_re-assembly_contigs.fa_assembly.RAST.CDS.1434 | -
beta-glucosidase (methyl-alpha-D-glucoside) | H2O + alpha-Methyl-D-glucoside ⇌ D-Glucose + Methanol | cytosol | 3.2.1.21 | bin45_IDBA_re-assembly_contigs.fa_assembly.RAST.CDS.697 and bin45_IDBA_re-assembly_contigs.fa_assembly.RAST.CDS.697_mRNA and bin45_IDBA_re-assembly_contigs.fa_assembly.RAST.CDS.1492_mRNA and bin45_IDBA_re-assembly_contigs.fa_assembly.RAST.CDS.1492 | -
beta-glucosidase | H2O + beta-Methylglucoside ⇌ D-Glucose + Methanol | cytosol | 3.2.1.21 | bin45_IDBA_re-assembly_contigs.fa_assembly.RAST.CDS.697 and bin45_IDBA_re-assembly_contigs.fa_assembly.RAST.CDS.697_mRNA and bin45_IDBA_re-assembly_contigs.fa_assembly.RAST.CDS.1492_mRNA and bin45_IDBA_re-assembly_contigs.fa_assembly.RAST.CDS.1492 | -
4-methyl-3-hydroxy-hexanoyl-ACP hydro-lyase | 4-methyl-3-hydroxy-hexanoyl-ACP ⇌ H2O + 4-methyl-trans-hex-2-enoyl-ACP | cytosol | 4.2.1.0 | bin45_IDBA_re-assembly_contigs.fa_assembly.RAST.CDS.1150_mRNA and bin45_IDBA_re-assembly_contigs.fa_assembly.RAST.CDS.1150 | -
6-phospho-beta-D-glucosyl-(1->4)-D-glucose 6-phosphoglucohydrolase | H2O + cellobiose 6-phoshate → D-Glucose + D-glucose-6-phosphate | cytosol | 3.2.1.86 | bin45_IDBA_re-assembly_contigs.fa_assembly.RAST.CDS.330 and bin45_IDBA_re-assembly_contigs.fa_assembly.RAST.CDS.330_mRNA | -
mRNA synthesis | 0.524496 ATP + 0.644609 GTP + 0.400378 CTP + 0.432409 UTP → mRNA + 2.00189 PPi | cytosol | - | bin45_IDBA_re-assembly_contigs.fa_assembly.RAST.CDS.320 and bin45_IDBA_re-assembly_contigs.fa_assembly.RAST.CDS.72_mRNA and bin45_IDBA_re-assembly_contigs.fa_assembly.RAST.CDS.60_mRNA and bin45_IDBA_re-assembly_contigs.fa_assembly.RAST.CDS.861_mRNA and bin45_IDBA_re-assembly_contigs.fa_assembly.RAST.CDS.72 and bin45_IDBA_re-assembly_contigs.fa_assembly.RAST.CDS.861 and bin45_IDBA_re-assembly_contigs.fa_assembly.RAST.CDS.249 and bin45_IDBA_re-assembly_contigs.fa_assembly.RAST.CDS.73 and bin45_IDBA_re-assembly_contigs.fa_assembly.RAST.CDS.249_mRNA and bin45_IDBA_re-assembly_contigs.fa_assembly.RAST.CDS.1409 and bin45_IDBA_re-assembly_contigs.fa_assembly.RAST.CDS.73_mRNA and bin45_IDBA_re-assembly_contigs.fa_assembly.RAST.CDS.60 and bin45_IDBA_re-assembly_contigs.fa_assembly.RAST.CDS.1409_mRNA and bin45_IDBA_re-assembly_contigs.fa_assembly.RAST.CDS.320_mRNA | -
isotetradecanoyl-Diacylglycerol kinase | ATP + 1,2-Diisotetradecanoyl-sn-glycerol ⇌ ADP + 1,2-diisotetradecanoyl-sn-glycerol 3-phosphate | cytosol | 2.7.1.107 | bin45_IDBA_re-assembly_contigs.fa_assembly.RAST.CDS.221_mRNA and bin45_IDBA_re-assembly_contigs.fa_assembly.RAST.CDS.221 | -
isotetradecanoyl-phosphatidate cytidylyltransferase | CTP + 1,2-diisotetradecanoyl-sn-glycerol 3-phosphate → PPi + H+ + CDP-1,2-diisotetradecanoylglycerol | cytosol | 2.7.7.41 | bin45_IDBA_re-assembly_contigs.fa_assembly.RAST.CDS.585_mRNA and bin45_IDBA_re-assembly_contigs.fa_assembly.RAST.CDS.585 | -
isotetradecanoyl-CDPdiacylglycerol:sn-glycerol-3-phosphate 3-phosphatidyltransferase | Glycerol-3-phosphate + CDP-1,2-diisotetradecanoylglycerol ⇌ CMP + Diisotetradecanoylphosphatidylglycerophosphate | cytosol | 2.7.8.5 | bin45_IDBA_re-assembly_contigs.fa_assembly.RAST.CDS.849 and bin45_IDBA_re-assembly_contigs.fa_assembly.RAST.CDS.849_mRNA | -
trans,trans,cis-geranylgeranyl-diphosphate:isopentenyl-diphosphategeranylgeranylcistransferase | Isopentenyldiphosphate + trans,trans,cis-Geranylgeranyl diphosphate → PPi + H+ + ditrans,dicis-Pentaprenyl diphosphate | cytosol | 2.5.1.-, 2.5.1.31 | bin45_IDBA_re-assembly_contigs.fa_assembly.RAST.CDS.586_mRNA and bin45_IDBA_re-assembly_contigs.fa_assembly.RAST.CDS.586 | -
ditrans,dicis-pentaprenyl-diphosphate:isopentenyl-diphosphatepentaprenylcistransferase | Isopentenyldiphosphate + ditrans,dicis-Pentaprenyl diphosphate → PPi + H+ + ditrans,tricis-Hexaprenyl diphosphate | cytosol | 2.5.1.-, 2.5.1.31 | bin45_IDBA_re-assembly_contigs.fa_assembly.RAST.CDS.586_mRNA and bin45_IDBA_re-assembly_contigs.fa_assembly.RAST.CDS.586 | -
ditrans,tricis-hexaprenyl-diphosphate:isopentenyl-diphosphatehexaprenylcistransferase | Isopentenyldiphosphate + ditrans,tricis-Hexaprenyl diphosphate → PPi + H+ + ditrans,tetracis-Heptaprenyl diphosphate | cytosol | 2.5.1.-, 2.5.1.31 | bin45_IDBA_re-assembly_contigs.fa_assembly.RAST.CDS.586_mRNA and bin45_IDBA_re-assembly_contigs.fa_assembly.RAST.CDS.586 | -
ditrans,tetracis-heptaprenyl-diphosphate:isopentenyl-diphosphateheptaprenylcistransferase | Isopentenyldiphosphate + ditrans,tetracis-Heptaprenyl diphosphate → PPi + H+ + ditrans,pentacis-Octaprenyl diphosphate | cytosol | 2.5.1.-, 2.5.1.31 | bin45_IDBA_re-assembly_contigs.fa_assembly.RAST.CDS.586_mRNA and bin45_IDBA_re-assembly_contigs.fa_assembly.RAST.CDS.586 | -
ditrans,pentacis-octaprenyl-diphosphate:isopentenyl-diphosphateoctaprenylcistransferase | Isopentenyldiphosphate + ditrans,pentacis-Octaprenyl diphosphate → PPi + H+ + ditrans,hexacis-Nonaprenyl diphosphate | cytosol | 2.5.1.-, 2.5.1.31 | bin45_IDBA_re-assembly_contigs.fa_assembly.RAST.CDS.586_mRNA and bin45_IDBA_re-assembly_contigs.fa_assembly.RAST.CDS.586 | -
ditrans,hexacis-nonaprenyl-diphosphate:isopentenyl-diphosphatenonaprenylcistransferase | Isopentenyldiphosphate + ditrans,hexacis-Nonaprenyl diphosphate → PPi + H+ + all trans Decaprenyl diphosphate | cytosol | 2.5.1.-, 2.5.1.31 | bin45_IDBA_re-assembly_contigs.fa_assembly.RAST.CDS.586_mRNA and bin45_IDBA_re-assembly_contigs.fa_assembly.RAST.CDS.586 | -
di-trans,poly-cis-decaprenyl-diphosphate:isopentenyl-diphosphate undecaprenylcistransferase | Isopentenyldiphosphate + all trans Decaprenyl diphosphate → PPi + H+ + Bactoprenyl diphosphate | cytosol | 2.5.1.-, 2.5.1.31 | bin45_IDBA_re-assembly_contigs.fa_assembly.RAST.CDS.586_mRNA and bin45_IDBA_re-assembly_contigs.fa_assembly.RAST.CDS.586 | -
rxn04132 | H2O + 5-Hydroxyisourate → CO2 + H+ + (R)-Allantoin | cytosol | - | - | -
rxn04133 | H2O + 5-Hydroxyisourate → CO2 + H+ + Allantoin | cytosol | - | - | -
RXN-13329 | NH3 + Glyoxalate → H2O + Iminoglycine | cytosol | - | - | -
rxn12008 | Isopentenyldiphosphate + all-trans-Heptaprenyl diphosphate → Farnesylfarnesylgeraniol + PPi + H+ | cytosol | 2.5.1.- | - | -
stearoyl-cardiolipin synthase | 2 Phosphatidylglycerol dioctadecanoyl → Glycerol + Stearoylcardiolipin (B. subtilis) | cytosol | - | - | -
stearoyl-1-acylglycerol-3-phosphate O-acyltransferase | 1-octadecanoyl-sn-glycerol 3-phosphate + H+ + strcoa → CoA + 1,2-dioctadecanoyl-sn-glycerol 3-phosphate | cytosol | 2.3.1.51 | - | -
3-(indol-3-yl)pyruvate:ferredoxin oxidoreductase (decarboxylating,CoA-indole-acetylating) | CoA + Indolepyruvate + Oxidizedferredoxin ⇌ CO2 + S-2-(Indol-3-yl)acetyl-CoA + Reducedferredoxin | cytosol | 1.2.7.8 | bin45_IDBA_re-assembly_contigs.fa_assembly.RAST.CDS.1659 and bin45_IDBA_re-assembly_contigs.fa_assembly.RAST.CDS.509 and bin45_IDBA_re-assembly_contigs.fa_assembly.RAST.CDS.1660 and bin45_IDBA_re-assembly_contigs.fa_assembly.RAST.CDS.510_mRNA and bin45_IDBA_re-assembly_contigs.fa_assembly.RAST.CDS.1659_mRNA and bin45_IDBA_re-assembly_contigs.fa_assembly.RAST.CDS.510 and bin45_IDBA_re-assembly_contigs.fa_assembly.RAST.CDS.509_mRNA and bin45_IDBA_re-assembly_contigs.fa_assembly.RAST.CDS.1660_mRNA | -
hydrogen:ferredoxin oxidoreductase | 2 H+ + 2 Reducedferredoxin ⇌ 2 Oxidizedferredoxin + H2 | cytosol | 1.12.99.-, 1.12.7.2 | bin45_IDBA_re-assembly_contigs.fa_assembly.RAST.CDS.405 and bin45_IDBA_re-assembly_contigs.fa_assembly.RAST.CDS.367 and bin45_IDBA_re-assembly_contigs.fa_assembly.RAST.CDS.405_mRNA and bin45_IDBA_re-assembly_contigs.fa_assembly.RAST.CDS.367_mRNA | -

Genes: bin45_IDBA_re-assembly_contigs.fa_assembly.RAST.CDS.1147, bin45_IDBA_re-assembly_contigs.fa_assembly.RAST.CDS.1147_mRNA, bin45_IDBA_re-assembly_contigs.fa_assembly.RAST.CDS.1311, bin45_IDBA_re-assembly_contigs.fa_assembly.RAST.CDS.849, bin45_IDBA_re-assembly_contigs.fa_assembly.RAST.CDS.849_mRNA, bin45_IDBA_re-assembly_contigs.fa_assembly.RAST.CDS.585_mRNA, bin45_IDBA_re-assembly_contigs.fa_assembly.RAST.CDS.585, bin45_IDBA_re-assembly_contigs.fa_assembly.RAST.CDS.221_mRNA, bin45_IDBA_re-assembly_contigs.fa_assembly.RAST.CDS.221, bin45_IDBA_re-assembly_contigs.fa_assembly.RAST.CDS.54, bin45_IDBA_re-assembly_contigs.fa_assembly.RAST.CDS.54_mRNA, bin45_IDBA_re-assembly_contigs.fa_assembly.RAST.CDS.81, bin45_IDBA_re-assembly_contigs.fa_assembly.RAST.CDS.81_mRNA, bin45_IDBA_re-assembly_contigs.fa_assembly.RAST.CDS.303, bin45_IDBA_re-assembly_contigs.fa_assembly.RAST.CDS.1150_mRNA, bin45_IDBA_re-assembly_contigs.fa_assembly.RAST.CDS.1150, bin45_IDBA_re-assembly_contigs.fa_assembly.RAST.CDS.542_mRNA, bin45_IDBA_re-assembly_contigs.fa_assembly.RAST.CDS.542, bin45_IDBA_re-assembly_contigs.fa_assembly.RAST.CDS.1730_mRNA, bin45_IDBA_re-assembly_contigs.fa_assembly.RAST.CDS.1730, bin45_IDBA_re-assembly_contigs.fa_assembly.RAST.CDS.1148, bin45_IDBA_re-assembly_contigs.fa_assembly.RAST.CDS.586_mRNA, bin45_IDBA_re-assembly_contigs.fa_assembly.RAST.CDS.586, bin45_IDBA_re-assembly_contigs.fa_assembly.RAST.CDS.1145, bin45_IDBA_re-assembly_contigs.fa_assembly.RAST.CDS.1144, bin45_IDBA_re-assembly_contigs.fa_assembly.RAST.CDS.1145_mRNA, bin45_IDBA_re-assembly_contigs.fa_assembly.RAST.CDS.1065, bin45_IDBA_re-assembly_contigs.fa_assembly.RAST.CDS.1144_mRNA, bin45_IDBA_re-assembly_contigs.fa_assembly.RAST.CDS.1286_mRNA, bin45_IDBA_re-assembly_contigs.fa_assembly.RAST.CDS.1286, bin45_IDBA_re-assembly_contigs.fa_assembly.RAST.CDS.1871, bin45_IDBA_re-assembly_contigs.fa_assembly.RAST.CDS.44_mRNA, bin45_IDBA_re-assembly_contigs.fa_assembly.RAST.CDS.101, bin45_IDBA_re-assembly_contigs.fa_assembly.RAST.CDS.1425_mRNA, bin45_IDBA_re-assembly_contigs.fa_assembly.RAST.CDS.26_mRNA, bin45_IDBA_re-assembly_contigs.fa_assembly.RAST.CDS.36_mRNA, bin45_IDBA_re-assembly_contigs.fa_assembly.RAST.CDS.1537_mRNA, bin45_IDBA_re-assembly_contigs.fa_assembly.RAST.CDS.847_mRNA, bin45_IDBA_re-assembly_contigs.fa_assembly.RAST.CDS.238_mRNA, bin45_IDBA_re-assembly_contigs.fa_assembly.RAST.CDS.1425, bin45_IDBA_re-assembly_contigs.fa_assembly.RAST.CDS.74, bin45_IDBA_re-assembly_contigs.fa_assembly.RAST.CDS.31, bin45_IDBA_re-assembly_contigs.fa_assembly.RAST.CDS.257_mRNA, bin45_IDBA_re-assembly_contigs.fa_assembly.RAST.CDS.1156, bin45_IDBA_re-assembly_contigs.fa_assembly.RAST.CDS.256_mRNA, bin45_IDBA_re-assembly_contigs.fa_assembly.RAST.CDS.965_mRNA, bin45_IDBA_re-assembly_contigs.fa_assembly.RAST.CDS.49, bin45_IDBA_re-assembly_contigs.fa_assembly.RAST.CDS.74_mRNA, bin45_IDBA_re-assembly_contigs.fa_assembly.RAST.CDS.43, bin45_IDBA_re-assembly_contigs.fa_assembly.RAST.CDS.61, bin45_IDBA_re-assembly_contigs.fa_assembly.RAST.CDS.1131, bin45_IDBA_re-assembly_contigs.fa_assembly.RAST.CDS.38, bin45_IDBA_re-assembly_contigs.fa_assembly.RAST.CDS.1707_mRNA, bin45_IDBA_re-assembly_contigs.fa_assembly.RAST.CDS.469_mRNA, bin45_IDBA_re-assembly_contigs.fa_assembly.RAST.CDS.1880_mRNA, bin45_IDBA_re-assembly_contigs.fa_assembly.RAST.CDS.35, bin45_IDBA_re-assembly_contigs.fa_assembly.RAST.CDS.24, bin45_IDBA_re-assembly_contigs.fa_assembly.RAST.CDS.58_mRNA, bin45_IDBA_re-assembly_contigs.fa_assembly.RAST.CDS.631, bin45_IDBA_re-assembly_contigs.fa_assembly.RAST.CDS.35_mRNA, bin45_IDBA_re-assembly_contigs.fa_assembly.RAST.CDS.48_mRNA, bin45_IDBA_re-assembly_contigs.fa_assembly.RAST.CDS.1227, bin45_IDBA_re-assembly_contigs.fa_assembly.RAST.CDS.1131_mRNA, bin45_IDBA_re-assembly_contigs.fa_assembly.RAST.CDS.654, bin45_IDBA_re-assembly_contigs.fa_assembly.RAST.CDS.1707, bin45_IDBA_re-assembly_contigs.fa_assembly.RAST.CDS.471, bin45_IDBA_re-assembly_contigs.fa_assembly.RAST.CDS.32_mRNA, bin45_IDBA_re-assembly_contigs.fa_assembly.RAST.CDS.51, bin45_IDBA_re-assembly_contigs.fa_assembly.RAST.CDS.40, bin45_IDBA_re-assembly_contigs.fa_assembly.RAST.CDS.46, bin45_IDBA_re-assembly_contigs.fa_assembly.RAST.CDS.33, bin45_IDBA_re-assembly_contigs.fa_assembly.RAST.CDS.86, bin45_IDBA_re-assembly_contigs.fa_assembly.RAST.CDS.965, bin45_IDBA_re-assembly_contigs.fa_assembly.RAST.CDS.1558, bin45_IDBA_re-assembly_contigs.fa_assembly.RAST.CDS.36, bin45_IDBA_re-assembly_contigs.fa_assembly.RAST.CDS.1739, bin45_IDBA_re-assembly_contigs.fa_assembly.RAST.CDS.1388_mRNA, bin45_IDBA_re-assembly_contigs.fa_assembly.RAST.CDS.50, bin45_IDBA_re-assembly_contigs.fa_assembly.RAST.CDS.654_mRNA, bin45_IDBA_re-assembly_contigs.fa_assembly.RAST.CDS.1048, bin45_IDBA_re-assembly_contigs.fa_assembly.RAST.CDS.653_mRNA, bin45_IDBA_re-assembly_contigs.fa_assembly.RAST.CDS.805_mRNA, bin45_IDBA_re-assembly_contigs.fa_assembly.RAST.CDS.1005_mRNA, bin45_IDBA_re-assembly_contigs.fa_assembly.RAST.CDS.631_mRNA, bin45_IDBA_re-assembly_contigs.fa_assembly.RAST.CDS.58, bin45_IDBA_re-assembly_contigs.fa_assembly.RAST.CDS.535, bin45_IDBA_re-assembly_contigs.fa_assembly.RAST.CDS.37_mRNA, bin45_IDBA_re-assembly_contigs.fa_assembly.RAST.CDS.256, bin45_IDBA_re-assembly_contigs.fa_assembly.RAST.CDS.1871_mRNA, bin45_IDBA_re-assembly_contigs.fa_assembly.RAST.CDS.61_mRNA, bin45_IDBA_re-assembly_contigs.fa_assembly.RAST.CDS.41, bin45_IDBA_re-assembly_contigs.fa_assembly.RAST.CDS.43_mRNA, bin45_IDBA_re-assembly_contigs.fa_assembly.RAST.CDS.48, bin45_IDBA_re-assembly_contigs.fa_assembly.RAST.CDS.57, bin45_IDBA_re-assembly_contigs.fa_assembly.RAST.CDS.88_mRNA, bin45_IDBA_re-assembly_contigs.fa_assembly.RAST.CDS.563, bin45_IDBA_re-assembly_contigs.fa_assembly.RAST.CDS.47, bin45_IDBA_re-assembly_contigs.fa_assembly.RAST.CDS.1706, bin45_IDBA_re-assembly_contigs.fa_assembly.RAST.CDS.257, bin45_IDBA_re-assembly_contigs.fa_assembly.RAST.CDS.89, bin45_IDBA_re-assembly_contigs.fa_assembly.RAST.CDS.1558_mRNA, bin45_IDBA_re-assembly_contigs.fa_assembly.RAST.CDS.40_mRNA, bin45_IDBA_re-assembly_contigs.fa_assembly.RAST.CDS.84, bin45_IDBA_re-assembly_contigs.fa_assembly.RAST.CDS.50_mRNA, bin45_IDBA_re-assembly_contigs.fa_assembly.RAST.CDS.1388, bin45_IDBA_re-assembly_contigs.fa_assembly.RAST.CDS.88, bin45_IDBA_re-assembly_contigs.fa_assembly.RAST.CDS.653, bin45_IDBA_re-assembly_contigs.fa_assembly.RAST.CDS.39_mRNA, bin45_IDBA_re-assembly_contigs.fa_assembly.RAST.CDS.238, bin45_IDBA_re-assembly_contigs.fa_assembly.RAST.CDS.1872_mRNA, bin45_IDBA_re-assembly_contigs.fa_assembly.RAST.CDS.900_mRNA, bin45_IDBA_re-assembly_contigs.fa_assembly.RAST.CDS.75_mRNA, bin45_IDBA_re-assembly_contigs.fa_assembly.RAST.CDS.51_mRNA, bin45_IDBA_re-assembly_contigs.fa_assembly.RAST.CDS.49_mRNA, bin45_IDBA_re-assembly_contigs.fa_assembly.RAST.CDS.469, bin45_IDBA_re-assembly_contigs.fa_assembly.RAST.CDS.563_mRNA, bin45_IDBA_re-assembly_contigs.fa_assembly.RAST.CDS.1047, bin45_IDBA_re-assembly_contigs.fa_assembly.RAST.CDS.1872, bin45_IDBA_re-assembly_contigs.fa_assembly.RAST.CDS.1537, bin45_IDBA_re-assembly_contigs.fa_assembly.RAST.CDS.100, bin45_IDBA_re-assembly_contigs.fa_assembly.RAST.CDS.57_mRNA, bin45_IDBA_re-assembly_contigs.fa_assembly.RAST.CDS.44, bin45_IDBA_re-assembly_contigs.fa_assembly.RAST.CDS.41_mRNA, bin45_IDBA_re-assembly_contigs.fa_assembly.RAST.CDS.47_mRNA, bin45_IDBA_re-assembly_contigs.fa_assembly.RAST.CDS.59, bin45_IDBA_re-assembly_contigs.fa_assembly.RAST.CDS.471_mRNA, bin45_IDBA_re-assembly_contigs.fa_assembly.RAST.CDS.42, bin45_IDBA_re-assembly_contigs.fa_assembly.RAST.CDS.1587_mRNA, bin45_IDBA_re-assembly_contigs.fa_assembly.RAST.CDS.1048_mRNA, bin45_IDBA_re-assembly_contigs.fa_assembly.RAST.CDS.1928_mRNA, bin45_IDBA_re-assembly_contigs.fa_assembly.RAST.CDS.535_mRNA, bin45_IDBA_re-assembly_contigs.fa_assembly.RAST.CDS.56, bin45_IDBA_re-assembly_contigs.fa_assembly.RAST.CDS.37, bin45_IDBA_re-assembly_contigs.fa_assembly.RAST.CDS.894, bin45_IDBA_re-assembly_contigs.fa_assembly.RAST.CDS.32, bin45_IDBA_re-assembly_contigs.fa_assembly.RAST.CDS.39, bin45_IDBA_re-assembly_contigs.fa_assembly.RAST.CDS.89_mRNA, bin45_IDBA_re-assembly_contigs.fa_assembly.RAST.CDS.1706_mRNA, bin45_IDBA_re-assembly_contigs.fa_assembly.RAST.CDS.1928, bin45_IDBA_re-assembly_contigs.fa_assembly.RAST.CDS.31_mRNA, bin45_IDBA_re-assembly_contigs.fa_assembly.RAST.CDS.24_mRNA, bin45_IDBA_re-assembly_contigs.fa_assembly.RAST.CDS.657, bin45_IDBA_re-assembly_contigs.fa_assembly.RAST.CDS.805, bin45_IDBA_re-assembly_contigs.fa_assembly.RAST.CDS.75, bin45_IDBA_re-assembly_contigs.fa_assembly.RAST.CDS.847, bin45_IDBA_re-assembly_contigs.fa_assembly.RAST.CDS.26, bin45_IDBA_re-assembly_contigs.fa_assembly.RAST.CDS.1005, bin45_IDBA_re-assembly_contigs.fa_assembly.RAST.CDS.86_mRNA, bin45_IDBA_re-assembly_contigs.fa_assembly.RAST.CDS.99, bin45_IDBA_re-assembly_contigs.fa_assembly.RAST.CDS.971, bin45_IDBA_re-assembly_contigs.fa_assembly.RAST.CDS.1880, bin45_IDBA_re-assembly_contigs.fa_assembly.RAST.CDS.42_mRNA, bin45_IDBA_re-assembly_contigs.fa_assembly.RAST.CDS.1587, bin45_IDBA_re-assembly_contigs.fa_assembly.RAST.CDS.45, bin45_IDBA_re-assembly_contigs.fa_assembly.RAST.CDS.46_mRNA, bin45_IDBA_re-assembly_contigs.fa_assembly.RAST.CDS.1539, bin45_IDBA_re-assembly_contigs.fa_assembly.RAST.CDS.971_mRNA, bin45_IDBA_re-assembly_contigs.fa_assembly.RAST.CDS.900, bin45_IDBA_re-assembly_contigs.fa_assembly.RAST.CDS.34_mRNA, bin45_IDBA_re-assembly_contigs.fa_assembly.RAST.CDS.34, bin45_IDBA_re-assembly_contigs.fa_assembly.RAST.CDS.33_mRNA, bin45_IDBA_re-assembly_contigs.fa_assembly.RAST.CDS.38_mRNA, bin45_IDBA_re-assembly_contigs.fa_assembly.RAST.CDS.1739_mRNA, bin45_IDBA_re-assembly_contigs.fa_assembly.RAST.CDS.2016_mRNA, bin45_IDBA_re-assembly_contigs.fa_assembly.RAST.CDS.2016, bin45_IDBA_re-assembly_contigs.fa_assembly.RAST.CDS.1149_mRNA, bin45_IDBA_re-assembly_contigs.fa_assembly.RAST.CDS.1149, bin45_IDBA_re-assembly_contigs.fa_assembly.RAST.CDS.1556_mRNA, bin45_IDBA_re-assembly_contigs.fa_assembly.RAST.CDS.757_mRNA, bin45_IDBA_re-assembly_contigs.fa_assembly.RAST.CDS.253, bin45_IDBA_re-assembly_contigs.fa_assembly.RAST.CDS.620_mRNA, bin45_IDBA_re-assembly_contigs.fa_assembly.RAST.CDS.803_mRNA, bin45_IDBA_re-assembly_contigs.fa_assembly.RAST.CDS.761_mRNA, bin45_IDBA_re-assembly_contigs.fa_assembly.RAST.CDS.1059, bin45_IDBA_re-assembly_contigs.fa_assembly.RAST.CDS.620, bin45_IDBA_re-assembly_contigs.fa_assembly.RAST.CDS.757, bin45_IDBA_re-assembly_contigs.fa_assembly.RAST.CDS.764_mRNA, bin45_IDBA_re-assembly_contigs.fa_assembly.RAST.CDS.1557, bin45_IDBA_re-assembly_contigs.fa_assembly.RAST.CDS.1556, bin45_IDBA_re-assembly_contigs.fa_assembly.RAST.CDS.1538_mRNA, bin45_IDBA_re-assembly_contigs.fa_assembly.RAST.CDS.1410, bin45_IDBA_re-assembly_contigs.fa_assembly.RAST.CDS.156_mRNA, bin45_IDBA_re-assembly_contigs.fa_assembly.RAST.CDS.1060_mRNA, bin45_IDBA_re-assembly_contigs.fa_assembly.RAST.CDS.156, bin45_IDBA_re-assembly_contigs.fa_assembly.RAST.CDS.764, bin45_IDBA_re-assembly_contigs.fa_assembly.RAST.CDS.1004, bin45_IDBA_re-assembly_contigs.fa_assembly.RAST.CDS.1434_mRNA, bin45_IDBA_re-assembly_contigs.fa_assembly.RAST.CDS.1060, bin45_IDBA_re-assembly_contigs.fa_assembly.RAST.CDS.343_mRNA, bin45_IDBA_re-assembly_contigs.fa_assembly.RAST.CDS.1004_mRNA, bin45_IDBA_re-assembly_contigs.fa_assembly.RAST.CDS.253_mRNA, bin45_IDBA_re-assembly_contigs.fa_assembly.RAST.CDS.343, bin45_IDBA_re-assembly_contigs.fa_assembly.RAST.CDS.761, bin45_IDBA_re-assembly_contigs.fa_assembly.RAST.CDS.1538, bin45_IDBA_re-assembly_contigs.fa_assembly.RAST.CDS.1557_mRNA, bin45_IDBA_re-assembly_contigs.fa_assembly.RAST.CDS.803, bin45_IDBA_re-assembly_contigs.fa_assembly.RAST.CDS.245, bin45_IDBA_re-assembly_contigs.fa_assembly.RAST.CDS.1059_mRNA, bin45_IDBA_re-assembly_contigs.fa_assembly.RAST.CDS.1410_mRNA, bin45_IDBA_re-assembly_contigs.fa_assembly.RAST.CDS.245_mRNA, bin45_IDBA_re-assembly_contigs.fa_assembly.RAST.CDS.1434, bin45_IDBA_re-assembly_contigs.fa_assembly.RAST.CDS.697, bin45_IDBA_re-assembly_contigs.fa_assembly.RAST.CDS.697_mRNA, bin45_IDBA_re-assembly_contigs.fa_assembly.RAST.CDS.1492_mRNA, bin45_IDBA_re-assembly_contigs.fa_assembly.RAST.CDS.1492, bin45_IDBA_re-assembly_contigs.fa_assembly.RAST.CDS.1659, bin45_IDBA_re-assembly_contigs.fa_assembly.RAST.CDS.509, bin45_IDBA_re-assembly_contigs.fa_assembly.RAST.CDS.1660, bin45_IDBA_re-assembly_contigs.fa_assembly.RAST.CDS.510_mRNA, bin45_IDBA_re-assembly_contigs.fa_assembly.RAST.CDS.1659_mRNA, bin45_IDBA_re-assembly_contigs.fa_assembly.RAST.CDS.510, bin45_IDBA_re-assembly_contigs.fa_assembly.RAST.CDS.509_mRNA, bin45_IDBA_re-assembly_contigs.fa_assembly.RAST.CDS.1660_mRNA, bin45_IDBA_re-assembly_contigs.fa_assembly.RAST.CDS.330, bin45_IDBA_re-assembly_contigs.fa_assembly.RAST.CDS.330_mRNA, bin45_IDBA_re-assembly_contigs.fa_assembly.RAST.CDS.441, bin45_IDBA_re-assembly_contigs.fa_assembly.RAST.CDS.320, bin45_IDBA_re-assembly_contigs.fa_assembly.RAST.CDS.72_mRNA, bin45_IDBA_re-assembly_contigs.fa_assembly.RAST.CDS.60_mRNA, bin45_IDBA_re-assembly_contigs.fa_assembly.RAST.CDS.861_mRNA, bin45_IDBA_re-assembly_contigs.fa_assembly.RAST.CDS.72, bin45_IDBA_re-assembly_contigs.fa_assembly.RAST.CDS.861, bin45_IDBA_re-assembly_contigs.fa_assembly.RAST.CDS.249, bin45_IDBA_re-assembly_contigs.fa_assembly.RAST.CDS.73, bin45_IDBA_re-assembly_contigs.fa_assembly.RAST.CDS.249_mRNA, bin45_IDBA_re-assembly_contigs.fa_assembly.RAST.CDS.1409, bin45_IDBA_re-assembly_contigs.fa_assembly.RAST.CDS.73_mRNA, bin45_IDBA_re-assembly_contigs.fa_assembly.RAST.CDS.60, bin45_IDBA_re-assembly_contigs.fa_assembly.RAST.CDS.1409_mRNA, bin45_IDBA_re-assembly_contigs.fa_assembly.RAST.CDS.320_mRNA, bin45_IDBA_re-assembly_contigs.fa_assembly.RAST.CDS.405, bin45_IDBA_re-assembly_contigs.fa_assembly.RAST.CDS.367, bin45_IDBA_re-assembly_contigs.fa_assembly.RAST.CDS.405_mRNA, bin45_IDBA_re-assembly_contigs.fa_assembly.RAST.CDS.367_mRNA